SRR9206111.asm1 (Gibbons-Lab/2021_microbiome_course_data): Pyruvate metabolism
Organism: an organism or community that the file does not name
19 reactions and 37 genes.
The model file names no subsystems; reactions are grouped by the subsystem or pathway that their identifiers have in BiGG, VMH, KEGG or MetaCyc, so a group may be only a fragment of its pathway.

reaction | equation | compartment | EC | gene rule | PMID
AADb | Acetate + ATP ⇌ Acetyl-adenylate + Diphosphate | cytosol | - | k141_371_45 | -
AADa | Acetyl-adenylate + CoA ⇌ Acetyl-CoA + AMP | cytosol | - | k141_371_45 | -
ACALD: Acetaldehyde dehydrogenase (acetylating) | Acetaldehyde + CoA + NAD+ ⇌ Acetyl-CoA + H+ + NADH | cytosol | 1.2.1.10 | k141_1006_3 or k141_1323_94 | -
PTAr: Phosphotransacetylase | Acetyl-CoA + Phosphate ⇌ Acetyl phosphate + CoA | cytosol | 2.3.1.8 | k141_353_61 or k141_818_3 or k141_900_34 | -
ACKr: Acetate kinase | Acetate + ATP ⇌ Acetyl phosphate + ADP | cytosol | 2.7.2.1, 2.7.2.15 | k141_254_157 or k141_818_2 or k141_900_33 | -
SUCOAACTr: Succinyl-CoA:acetate CoA transferase | Acetate + Succinyl-CoA ⇌ Acetyl-CoA + Succinate | cytosol | 2.8.3.18 | k141_388_39 or k141_740_9 | -
ACLS_d: 2-alpha-Hydroxyethylthiamine diphosphate lipoamide | Hydroxy ethyl Thiamin diphosphate + Lipoamide ⇌ S-Acetyldihydrolipoamide + Thiamine diphosphate | cytosol | - | k141_1172_331 or (k141_1172_331 and k141_712_4) | -
ACS: Acetyl-CoA synthetase | Acetate + ATP + CoA → Acetyl-CoA + AMP + Diphosphate | cytosol | 6.2.1.1 | k141_1159_1 or k141_371_45 | -
ALCD22_L: Alcohol dehydrogenase (L-lactaldehyde) | L-Lactaldehyde + NAD+ ⇌ H+ + Methylglyoxal + NADH | cytosol | 1.1.1.21, 1.1.1.6, 1.1.1.78 | k141_1172_60 | -
ALR3: Aldose reductase (acetol) | Acetol cytosol + H+ + NADPH → (S)-Propane-1,2-diol + NADP+ | cytosol | - | k141_1216_3 or k141_252_84 or k141_677_29 | -
LDH_D: D-lactate dehydrogenase | D-Lactate + NAD+ ⇌ H+ + NADH + Pyruvate | cytosol | 1.1.1.28 | k141_1172_177 or k141_158_2 | -
PFL: Pyruvate formate lyase | CoA + Pyruvate → Acetyl-CoA + Formate | cytosol | 2.3.1.54 | k141_1062_13 or k141_1172_106 or k141_722_51 or (k141_1062_12 and k141_1062_13) or (k141_1062_12 and k141_722_51) or (k141_1172_105 and k141_1172_106) or (k141_1172_106 and k141_42_4) | -
PFOR: Pyruvate flavodoxin oxidoreductase | CoA + Flavodoxin (oxidized) - obsolete + H+ + Pyruvate → Acetyl-CoA + CO2 + Flavodoxin (reduced) - obsolete | cytosol | 1.2.7.-, 1.2.7.1 | (k141_103_4 and k141_985_13) or (k141_1172_332 and k141_985_13) or (k141_640_3 and k141_985_13) | -
PYROX_1: Pyruvate oxidase | H+ + O2 + Phosphate + Pyruvate → Acetyl phosphate + CO2 + Hydrogen peroxide | cytosol | - | k141_1018_3 | -
NAabcO: Sodium transport out via ABC system | ATP [cytosol] + H2O [cytosol] + Sodium [cytosol] → ADP [cytosol] + H+ [cytosol] + Sodium [extracellular space] + Phosphate [cytosol] | several | 3.6.3.15, 3.6.3.7 | k141_1245_6 or (k141_2_2 and k141_2_3) | -
OAADC: Oxaloacetate decarboxylase | H+ + Oxaloacetate → CO2 + Pyruvate | cytosol | 1.1.1.38, 1.1.1.40, 4.1.1.3 | k141_353_61 or k141_985_49 | -
OAADCS: Oxaloacetate decarboxylase sodium pump | H+ [cytosol] + 2 Sodium [cytosol] + Oxaloacetate [cytosol] → CO2 [cytosol] + 2 Sodium [periplasm] + Pyruvate [cytosol] | several | - | k141_1126_3 and k141_985_49 | -
ALCD2ir: Alcohol dehydrogenase  reverse rxn  acetaldehyde   ethanol | Acetaldehyde + H+ + NADH ⇌ Ethanol + NAD+ | cytosol | 1.1.1.1, 1.1.1.71 | k141_1006_3 or k141_1138_1 | -
ALCD2x: Alcohol dehydrogenase (ethanol) | Ethanol + NAD+ ⇌ Acetaldehyde + H+ + NADH | cytosol | 1.1.1.1, 1.1.1.71 | k141_1006_3 or k141_1172_60 or k141_1323_94 | -